Pentose phosphate pathway in Lentilactobacillus parafarraginis F0439
Subsystem of Lactobacillus parafarraginis F0439 (Tjmoutinho/Lactobacillus), a genome-scale metabolic model of Lentilactobacillus parafarraginis F0439. It holds 14 reactions and 19 genes.
The model file names no subsystems; reactions are grouped by the subsystem or pathway that their identifiers have in BiGG, VMH, KEGG or MetaCyc, so a group may be only a fragment of its pathway.

1. ATP:D-ribose 5-phosphotransferase (rxn00772_c), EC 2.7.1.15
   ATP + D-Ribose <-> ADP + H+ + ribose-5-phosphate  (cytosol)
   Genes: 797515_._3_._peg_._327

2. ATP:D-ribose-5-phosphate diphosphotransferase (rxn00770_c), EC 2.7.6.1
   ATP + ribose-5-phosphate <-> AMP + H+ + PRPP  (cytosol)
   Genes: 797515_._3_._peg_._265 or 797515_._3_._peg_._330

3. D-Ribose 1,5-phosphomutase (rxn00778_c), EC 5.4.2.2, 5.4.2.7
   Ribose 1-phosphate <-> ribose-5-phosphate  (cytosol)
   Genes: 797515_._3_._peg_._691 or 797515_._3_._peg_._1103

4. ATP:2-dehydro-3-deoxy-D-gluconate 6-phosphotransferase (rxn01123_c), EC 2.7.1.178, 2.7.1.45
   ATP + 2-keto-3-deoxygluconate <-> ADP + H+ + 2-Keto-3-deoxy-6-phosphogluconate  (cytosol)
   Genes: 797515_._3_._peg_._1324 or 797515_._3_._peg_._1471

5. 2-dehydro-3-deoxy-D-gluconate-6-phosphate D-glyceraldehyde-3-phosphate-lyase (rxn03884_c), EC 4.1.2.-, 4.1.2.14
   2-Keto-3-deoxy-6-phosphogluconate <-> Pyruvate + Glyceraldehyde3-phosphate  (cytosol)
   Genes: 797515_._3_._peg_._1990 and 797515_._3_._peg_._1990

6. ATP:(R)-glycerate 2-phosphotransferase (rxn08647_c), EC 2.7.1.-, 2.7.1.165, 2.7.1.31
   ATP + Glycerate <-> ADP + H+ + 2-Phospho-D-glycerate  (cytosol)
   Genes: 797515_._3_._peg_._2265

7. 2-Deoxy-D-ribose 1-phosphate 1,5-phosphomutase (rxn01986_c), EC 5.4.2.7
   deoxyribose-1-phosphate <-> deoxyribose-5-phosphate  (cytosol)
   Genes: 797515_._3_._peg_._691

8. Deoxyribokinase (rxn01987_c), EC 2.7.1.15
   ADP + H+ + deoxyribose-5-phosphate <-> ATP + Thyminose  (cytosol)
   Genes: 797515_._3_._peg_._327

9. ATP:D-Gluconate 6-phosphotransferase (rxn01275_c), EC 2.7.1.12
   ATP + GLCN <-> ADP + H+ + 6-Phospho-D-gluconate  (cytosol)
   Genes: (797515_._3_._peg_._1006 or 797515_._3_._peg_._1413) or (797515_._3_._peg_._1006 or 797515_._3_._peg_._1413)

10. 6-Phospho-D-gluconate:NADP+ 2-oxidoreductase (decarboxylating) (rxn01115_c), EC 1.1.1.351, 1.1.1.44
   NADP + 6-Phospho-D-gluconate -> NADPH + CO2 + D-Ribulose5-phosphate  (cytosol)
   Genes: 797515_._3_._peg_._1352 or 797515_._3_._peg_._1353 or 797515_._3_._peg_._1401

11. D-Ribulose-5-phosphate 3-epimerase (rxn01116_c), EC 5.1.3.1
   D-Ribulose5-phosphate <-> D-Xylulose5-phosphate  (cytosol)
   Genes: 797515_._3_._peg_._2307

12. D-Xylulose 5-phosphate D-glyceraldehyde-3-phosphate-lyase (adding phosphate; acetyl-phosphate-forming) (rxn01187_c), EC 4.1.2.22, 4.1.2.9
   Phosphate + D-Xylulose5-phosphate -> H2O + Glyceraldehyde3-phosphate + Acetylphosphate  (cytosol)
   Genes: 797515_._3_._peg_._1374 or 797515_._3_._peg_._8

13. beta-D-Glucose-6-phosphate:NADP+ 1-oxoreductase (rxn01975_c), EC 1.1.1.49
   NADP + beta-D-Glucose 6-phosphate <-> NADPH + H+ + 6-phospho-D-glucono-1-5-lactone  (cytosol)
   Genes: 797515_._3_._peg_._1355

14. 6-Phospho-D-glucono-1,5-lactone lactonohydrolase (rxn01476_c), EC 3.1.1.31
   H2O + 6-phospho-D-glucono-1-5-lactone -> H+ + 6-Phospho-D-gluconate  (cytosol)
   Genes: 797515_._3_._peg_._1541

Genes: 797515_._3_._peg_._1990, 797515_._3_._peg_._327, 797515_._3_._peg_._1324, 797515_._3_._peg_._1471, 797515_._3_._peg_._2307, 797515_._3_._peg_._2265, 797515_._3_._peg_._1541, 797515_._3_._peg_._691, 797515_._3_._peg_._265, 797515_._3_._peg_._330, 797515_._3_._peg_._1352, 797515_._3_._peg_._1353, 797515_._3_._peg_._1401, 797515_._3_._peg_._1374, 797515_._3_._peg_._8, 797515_._3_._peg_._1006, 797515_._3_._peg_._1413, 797515_._3_._peg_._1355, 797515_._3_._peg_._1103